Tetracycline biosynthesis in Thauera sp. (strain MZ1T)
Subsystem of Path2Models BMID000000140233, a genome-scale metabolic model of Thauera sp. (strain MZ1T). It holds 1 reaction and 4 genes.
The model assigns no subsystems; reactions are grouped by the KEGG pathway of their KEGG reaction, so a group may be only a fragment of its pathway. Arrows are two-way because the pipeline did not curate directions.

1. Acetyl-CoA:carbon-dioxide ligase (ADP-forming) (MNXR358_i), EC 6.4.1.2
   H(+) + malonyl-CoA(5-) + ADP + phosphate ⇌ acetyl-CoA(4-) + ATP + bicarbonate  (intracellular)
   Genes: Tmz1t_3060 or Tmz1t_3402 or Tmz1t_3445 or Tmz1t_3446

Genes: Tmz1t_3060, Tmz1t_3402, Tmz1t_3445, Tmz1t_3446